Reactions with no subsystem in Mus musculus
Subsystem of RAW264_7_finalmodel (mabouelkheirdepauw/modelwithlactateandacetate), a genome-scale metabolic model of Mus musculus. It holds 2 reactions.

1. biomass
   0.396559 L-Alanine + 0.0114991 lysophosphatidic acid (homo sapiens) + 0.0486641 AMP + 0.325725 L-Arginine + 0.215408 L-Asparagine + 0.282759 L-Aspartate + 25.1735 ATP + 0.020931 Cholesterol + 0.0423732 CMP + 0.127154 L-Cysteine + 0.0036682 diacylglycerol (homo sapiens) + 0.0214953 dAMP + 0.0149374 dCMP + 0.0149374 dGMP + 0.0214953 dTMP + 0.280437 L-Glutamine + 0.424429 L-Glutamate + 0.366948 Glycine + 0.528028 glycogen; structure 2 (glycogenin-1;6-{7[1;4-Glc]; 4[1;4-Glc]}) + 0.0437109 GMP + 25.1735 H2O + 0.0134205 Hexadecanoate (n-C16:0) + 0.00338165 Hexadecenoate (n-C16:1) + 0.153863 L-Histidine + 0.259535 L-Isoleucine + 0.580614 L-Leucine + 0.351852 L-Lysine + 0.126574 L-Methionine + 0.00393147 octadecanoate (n-C18:0) + 0.00319809 octadecenoate (n-C18:1) + 0.00374169 phosphatidylinositol (homo sapiens) + 0.0315271 Phosphatidylcholine (homo sapiens) + 0.0211071 phosphatidylethanolamine (homo sapiens) + 0.00891802 phosphatidylglycerol (homo sapiens) + 0.214247 L-Phenylalanine + 0.346627 L-Proline + 0.00102465 phosphatidylserine (homo sapiens) + 0.476684 L-Serine + 0.00704971 sphingomyelin (homo sapiens) + 0.00274244 triacylglycerol (homo sapiens) + 0.303661 L-Threonine + 0.0696737 L-Tryptophan + 0.00113016 tetradecanoate (n-C14:0) + 0.156185 L-Tyrosine + 0.0460248 UMP + 0.347207 L-Valine → 25.1735 ADP + 25.1735 H+ + 25.1735 Phosphate  (cytoplasm)

2. NADPHOX
   NADPH + 2 O2 → H+ + NADP+ + 2 Superoxide anion  (cytoplasm)